Sulfur metabolism - Chitinophaga sp. 180180018-2
KEGG pathway chii00920
Organism: Chitinophaga sp. 180180018-2 (Prokaryotes > Bacteria > Bacteroidota > Chitinophaga)
Projected from a reference pathway through KEGG orthologs, so not all of it need apply to this organism.
Only part of this genome's gene assignments is listed here.
Class: Metabolism > Energy metabolism

Sulfur is an essential element for life and the metabolism of organic sulfur compounds plays an important role in the global sulfur cycle. Sulfur occurs in various oxidation states ranging from +6 in sulfate to -2 in sulfide (H2S). Sulfate reduction can occur in both an energy consuming assimilatory pathway and an energy producing dissimilatory pathway. The assimilatory pathway, which is found in a wide range of organisms, produces reduced sulfur compounds for the biosynthesis of S-containing amino acids and does not lead to direct excretion of sulfide. In the dissimilatory pathway, which is restricted to obligatory anaerobic bacterial and archaeal lineages, sulfate (or sulfur) is the terminal electron acceptor of the respiratory chain producing large quantities of inorganic sulfide. Both pathways start from the activation of sulfate by reaction with ATP to form adenylyl sulfate (APS). In the assimilatory pathway APS is converted to 3'-phosphoadenylyl sulfate (PAPS) and then reduced to sulfite, and sulfite is further reduced to sulfide by the assimilatory sulfite reductase. In the dissimilatory pathway APS is directly reduced to sulfite, and sulfite is further reduced to sulfide by the dissimilatory sulfite reductase. The capacity for oxidation of sulfur is quite widespread among bacteria and archaea, comprising phototrophs and chemolithoautotrophs. The SOX (sulfur-oxidation) system is a well-known sulfur oxidation pathway and is found in both photosynthetic and non-photosynthetic sulfur-oxidizing bacteria. Green sulfur bacteria and purple sulfur bacteria carry out anoxygenic photosynthesis with reduced sulfur compounds such as sulfide and elemental sulfur, as well as thiosulfate (in some species with the SOX system), as the electron donor for photoautotrophic growth. In some chemolithoautotrophic sulfur oxidizers (such as Thiobacillus denitrificans), it has been suggested that dissimilatory sulfur reduction enzymes operate in the reverse direction, forming a sulfur oxidation pathway from sulfite to APS and then to sulfate.

Reactions:
* Sulfate <=> Adenylyl sulfate. ATP + Sulfate <=> Diphosphate + Adenylyl sulfate (R00529, EC 2.7.7.4). Catalysed by sulfate adenylyltransferase subunit 2: cysD (UNH65_03290).
* L-Serine => O-Acetyl-L-serine. L-Serine + Acetyl-CoA <=> O-Acetyl-L-serine + CoA (R00586, EC 2.3.1.30). Catalysed by serine O-acetyltransferase: UNH65_03830.
* 3'-Phosphoadenylyl sulfate => Adenylyl sulfate. 3'-Phosphoadenylyl sulfate + H2O <=> Adenylyl sulfate + Orthophosphate (R00508, EC 3.1.3.7). Catalysed by bifunctional oligoribonuclease and PAP phosphatase NrnA: recJ (UNH65_13625).
